beta-Alanine metabolism in Pseudoxanthomonas spadix (strain BD-a59)
Subsystem of Path2Models BMID000000141005, a genome-scale metabolic model of Pseudoxanthomonas spadix (strain BD-a59). It holds 12 reactions and 14 genes.
The model assigns no subsystems; reactions are grouped by the KEGG pathway of their KEGG reaction, so a group may be only a fragment of its pathway. Arrows are two-way because the pipeline did not curate directions.

1. S-adenosylmethioninamine:spermidine 3-aminopropyltransferase, EC 2.5.1.16, 2.5.1.22
   H(+) + 5'-S-methyl-5'-thioadenosine + spermine(4+) <=> spermidine(3+) + S-adenosylmethioninaminium  (intracellular)
   Genes: DSC_00120

2. 3-Hydroxypropionyl-CoA hydro-lyase, EC 4.2.1.116, 4.2.1.17
   H2O + acryloyl-CoA(4-) <=> 3-hydroxypropanoyl-CoA(4-)  (intracellular)
   Genes: DSC_11595 or MetaCyc_GH5V_2365_MONOMER

3. R03158, EC 3.1.2.4
   H(+) + CoA + 3-hydroxypropanoate <=> 3-hydroxypropanoyl-CoA(4-) + H2O  (intracellular)

4. (R)-Pantoate:beta-alanine ligase (AMP-forming), EC 6.3.2.1
   H(+) + diphosphate(3-) + AMP + (R)-pantothenate <=> beta-alanine zwitterion + ATP + (R)-pantoate  (intracellular)
   Genes: DSC_06870 or MetaCyc_GH5V_1185_MONOMER

5. L-Alanine:3-oxopropanoate aminotransferase, EC 2.6.1.18
   3-oxopropanoate + L-alanine zwitterion <=> beta-alanine zwitterion + pyruvate  (intracellular)
   Genes: DSC_07475 or MetaCyc_GH5V_1309_MONOMER

6. L-aspartate 1-carboxy-lyase (beta-alanine-forming), EC 4.1.1.11, 4.1.1.15
   H(+) + L-aspartate(1-) <=> CO(2) + beta-alanine zwitterion  (intracellular)
   Genes: DSC_06875 or MetaCyc_GH5V_1186_MONOMER

7. 3-aminopropanal:NAD+ oxidoreductase, EC 1.2.1.-, 1.2.1.19, 1.2.1.3, 1.2.1.5, 1.2.1.8
   H2O + 3-ammoniopropanal + NAD(+) <=> 2 H(+) + NADH(2-) + beta-alanine zwitterion  (intracellular)
   Genes: DSC_01640 or DSC_14640

8. beta-alanine:2-oxoglutarate aminotransferase, EC 2.6.1.19, 2.6.1.55
   3-oxopropanoate + L-glutamate <=> beta-alanine zwitterion + 2-oxoglutarate  (intracellular)
   Genes: DSC_07475

9. 4-aminobutanal:NAD+ 1-oxidoreductase, EC 1.2.1.-, 1.2.1.19, 1.2.1.3
   H2O + 4-ammoniobutanal + NAD(+) <=> 2 H(+) + NADH(2-) + 4-aminobutanoate  (intracellular)
   Genes: DSC_01640 or DSC_14640

10. 3-Oxopropanoate:NAD+ oxidoreductase (decarboxylating, CoA-acetylating), EC 1.2.1.-, 1.2.1.18, 1.2.1.27
   CoA + 3-oxopropanoate + NAD(+) <=> NADH(2-) + CO(2) + acetyl-CoA(4-)  (intracellular)
   Genes: DSC_04595 or MetaCyc_GH5V_725_MONOMER

11. 3-Oxopropanoate:NADP+ oxidoreductase (decarboxylating, CoA-acetylating), EC 1.2.1.-, 1.2.1.18
   CO(2) + acetyl-CoA(4-) + NADPH <=> CoA + 3-oxopropanoate + NADP(+)  (intracellular)
   Genes: DSC_04595

12. 3-hydroxypropanoate:NAD+ oxidoreductase, EC 1.1.1.59
   H(+) + NADH(2-) + 3-oxopropanoate <=> NAD(+) + 3-hydroxypropanoate  (intracellular)
   Genes: MetaCyc_GH5V_1605_MONOMER